Organism: Cloacibacillus evryensis DSM 19522
Category: Metabolite Pathway / Metabolic
Propagated by homology from SMP0001910

Summary
Curcumin is metabolized by being reduced through a NADPH dependent curcumin reductase resulting in a dihydrocurcumin. This compound is then reduced again through a NADPH-dependent dihydrocurcumin reductase resulting in a tetrahydrocurcumin. It is not know yet how this compound enters E.coli

Pathway: Curcumin Degradation (SMP0461128)